SRR9206290.asm1 (Gibbons-Lab/2021_microbiome_course_data): Oxidative Phosphorylation
Organism: an organism or community that the file does not name
26 reactions and 36 genes.
The model file names no subsystems; reactions are grouped by the subsystem or pathway that their identifiers have in BiGG, VMH, KEGG or MetaCyc, so a group may be only a fragment of its pathway.

reaction | equation | compartment | EC | gene rule | PMID
ATP synthase (four protons for one ATP) (periplasm) | ADP [cytosol] + 4 H+ [periplasm] + Phosphate [cytosol] <=> ATP [cytosol] + H2O [cytosol] + 3 H+ [cytosol] | several | 3.6.3.14 | (k141_116_88 and k141_116_89) or (k141_116_89 and k141_116_96) or (k141_116_89 and k141_116_91 and k141_116_96) | -
Calcium transport via ABC system | ATP [cytosol] + Calcium [extracellular space] + H2O [cytosol] => ADP [cytosol] + Calcium [cytosol] + H+ [cytosol] + Phosphate [cytosol] | several | 3.6.3.8 | k141_22_26 | -
Ubiquinol   cytochrome c reductase | 2 Ferricytochrome c C42H52FeN8O6S2 [cytosol] + 2 H+ [cytosol] + Ubiquinol-8 [cytosol] => 2 Ferrocytochrome c C42H53FeN8O6S2 [cytosol] + 2 H+ [periplasm] + Ubiquinone-8 [cytosol] | several | - | - | -
Cytochrome oxidase bd (ubiquinol-8: 2 protons) | 2 H+ [cytosol] + 0.5 O2 [cytosol] + Ubiquinol-8 [cytosol] => H2O [cytosol] + 2 H+ [extracellular space] + Ubiquinone-8 [cytosol] | several | - | k141_37_268 | -
Cytochrome oxidase bd (ubiquinol-8: 2 protons) (periplasm) | 2 H+ [cytosol] + 0.5 O2 [cytosol] + Ubiquinol-8 [cytosol] => H2O [cytosol] + 2 H+ [periplasm] + Ubiquinone-8 [cytosol] | several | - | k141_37_268 | -
Hydrogenase (ubiquinone-8: 2 protons) (periplasm) | Hydrogen [cytosol] + 2 H+ [cytosol] + Ubiquinone-8 [cytosol] => 2 H+ [periplasm] + Ubiquinol-8 [cytosol] | several | - | k141_133_12 | -
L-Lactate dehydrogenase (ubiquinone) | L-Lactate + Ubiquinone-8 => Pyruvate + Ubiquinol-8 | cytosol | 1.1.2.3 | k141_106_59 | -
Pyruvate oxidase | H2O + Pyruvate + Ubiquinone-8 => Acetate + CO2 + Ubiquinol-8 | cytosol | - | k141_67_18 | -
NADH dehydrogenase (ubiquinone-8 & 3 protons) (periplasm) | 4 H+ [cytosol] + NADH [cytosol] + Ubiquinone-8 [cytosol] => 3 H+ [periplasm] + NAD+ [cytosol] + Ubiquinol-8 [cytosol] | several | 1.6.5.3 | (k141_133_10 and k141_133_11 and k141_133_12 and k141_133_13 and k141_133_6 and k141_133_8 and k141_95_140) or (k141_133_10 and k141_133_11 and k141_133_12 and k141_133_13 and k141_133_4 and k141_133_6 and k141_133_8 and k141_95_140) or (k141_133_11 and k141_133_12 and k141_133_13 and k141_133_4 and k141_133_6 and k141_133_7 and k141_133_8 and k141_95_140 and k141_95_142) | -
NADH dehydrogenase (ubiquinone-8 ) | H+ + NADH + Ubiquinone-8 => NAD+ + Ubiquinol-8 | cytosol | - | k141_124_26 or k141_133_4 or (k141_133_10 and k141_133_11 and k141_133_12 and k141_133_5 and k141_133_6 and k141_133_8 and k141_95_140 and k141_95_142) | -
NAD transhydrogenase | NAD+ + NADPH => NADH + NADP+ | cytosol | 1.6.1.1, 1.6.1.2, 1.6.1.3 | k141_124_31 or k141_124_43 | -
Nitrite Reductase (NADH) | 5 H+ + 3 NADH + Nitrite => 2 H2O + 3 NAD+ + Ammonium | cytosol | 1.7.1.15, 1.7.1.4 | k141_91_7 | -
Polyphosphate kinase | ATP + Phosphate => ADP + Diphosphate | cytosol | - | k141_46_450 or k141_70_118 or k141_71_5 | -
Polyphosphate kinase | ATP + Diphosphate => ADP + Inorganic triphosphate | cytosol | - | k141_46_450 or k141_70_118 or k141_71_5 | -
Succinate dehyrdogenase | FADH2 + Ubiquinone-8 => FAD + Ubiquinol-8 | cytosol | - | k141_67_2 | -
Succinate dehydrogenase (irreversible) | Ubiquinone-8 + Succinate => Fumarate + Ubiquinol-8 | cytosol | - | k141_66_70 or (k141_33_43 and k141_66_70) | -
NAD(P) transhydrogenase (periplasm) | 2 H+ [periplasm] + NADH [cytosol] + NADP+ [cytosol] => 2 H+ [cytosol] + NAD+ [cytosol] + NADPH [cytosol] | several | 1.6.1.1 | k141_124_43 | -
Thioredoxin reductase (NADPH) | H+ + NADPH + Oxidized thioredoxin => NADP+ + Reduced thioredoxin | cytosol | 1.6.4.5, 1.8.1.9 | k141_106_190 or k141_111_52 or k141_27_32 or k141_32_15 or k141_95_45 or (k141_106_190 and k141_27_32) or (k141_106_190 and k141_95_45) | -
Cytochrome oxidase bd (menaquinol-8: 2 protons) (periplasm) | 2 H+ [cytosol] + Menaquinol 8 [cytosol] + 0.5 O2 [cytosol] => H2O [cytosol] + 2 H+ [periplasm] + Menaquinone 8 [cytosol] | several | - | k141_37_268 or (k141_105_2 and k141_15_29 and k141_37_268) | -
L-Lactate dehydrogenase (menaquinone) | L-Lactate + Menaquinone 8 => Menaquinol 8 + Pyruvate | cytosol | 1.1.2.3 | k141_106_59 | -
Quinol monooxygenase (menaquinol 8) | Menaquinol 8 + 2 O2 => 2 H+ + Menaquinone 8 + 2 Superoxide anion | cytosol | - | - | -
NADH dehydrogenase (menaquinone-8 & 0 protons) | H+ + Menaquinone 8 + NADH => Menaquinol 8 + NAD+ | cytosol | - | k141_124_26 or (k141_133_10 and k141_133_11 and k141_133_12 and k141_133_13 and k141_133_6 and k141_133_8 and k141_95_140) or (k141_133_10 and k141_133_11 and k141_133_12 and k141_133_5 and k141_133_6 and k141_133_8 and k141_95_140 and k141_95_142) | -
NADH dehydrogenase (menaquinone-8 & 3 protons) (periplasm) | 4 H+ [cytosol] + Menaquinone 8 [cytosol] + NADH [cytosol] => 3 H+ [periplasm] + Menaquinol 8 [cytosol] + NAD+ [cytosol] | several | 1.6.5.3 | (k141_133_10 and k141_133_11 and k141_133_12 and k141_133_13 and k141_133_6 and k141_133_8 and k141_95_140) or (k141_133_10 and k141_133_11 and k141_133_12 and k141_133_13 and k141_133_4 and k141_133_6 and k141_133_8 and k141_95_140) | -
NADH dehydrogenase (demethylmenaquinone-8 & 3 protons) (periplasm) | 2-Demethylmenaquinone 8 [cytosol] + 4 H+ [cytosol] + NADH [cytosol] => 2-Demethylmenaquinol 8 [cytosol] + 3 H+ [periplasm] + NAD+ [cytosol] | several | 1.6.5.3 | (k141_133_10 and k141_133_11 and k141_133_12 and k141_133_13 and k141_133_6 and k141_133_8 and k141_95_140) or (k141_133_10 and k141_133_11 and k141_133_12 and k141_133_13 and k141_133_4 and k141_133_6 and k141_133_8 and k141_95_140) | -
Tetrathionate Dehydrogenase Demethylmenaquinol 8 periplasm | 2-Demethylmenaquinol 8 [cytosol] + Tetrathionate [periplasm] => 2-Demethylmenaquinone 8 [cytosol] + 2 H+ [periplasm] + 2 Thiosulfate [periplasm] | several | - | - | -
NADH dehydrogenase (demethylmenaquinone-8 & 0 protons) | 2-Demethylmenaquinone 8 + H+ + NADH => 2-Demethylmenaquinol 8 + NAD+ | cytosol | - | k141_124_26 or (k141_133_10 and k141_133_11 and k141_133_12 and k141_133_13 and k141_133_6 and k141_133_8 and k141_95_140) or (k141_133_10 and k141_133_11 and k141_133_12 and k141_133_5 and k141_133_6 and k141_133_8 and k141_95_140 and k141_95_142) | -